A KEGG organism pathway
Organism: Brevibacterium sp. BDJS002 (Prokaryotes > Bacteria > Actinomycetota > Brevibacterium)
Projected from a reference pathway through KEGG orthologs, so not all of it need apply to this organism.
Only part of this genome's gene assignments is listed here.

## Genes
  mraY (PGC08_11930): phospho-N-acetylmuramoyl-pentapeptide-transferase [K01000; EC 2.7.8.13]
  alr (PGC08_14740): alanine racemase [K01775; EC 5.1.1.1]
  PGC08_11935: UDP-N-acetylmuramoyl-tripeptide--D-alanyl-D-alanine ligase [K01929; EC 6.3.2.10]

Name of this pathway: Vancomycin resistance - Brevibacterium sp. BDJS002
KEGG pathway breb01502
Class: Human Diseases > Drug resistance: antimicrobial
